One subsystem of GCF_019125695.1 (pascalaldo/bigg_models_data), a genome-scale metabolic model of an organism or community that the file does not name: 10 reactions and 6 genes.
The model file names no subsystems; reactions are grouped by the subsystem or pathway that their identifiers have in BiGG, VMH, KEGG or MetaCyc, so a group may be only a fragment of its pathway.

- H2O + Two linked disacharide pentapeptide and tripeptide murein units (uncrosslinked, middle of chain) => D-Alanine + Two linked disacharide tetrapeptide and tripeptide murein units (uncrosslinked, middle of chain) in the periplasm. Murein D,D-carboxypeptidase (murein5p3p) (periplasm) (EC 3.4.16.4), encoded by CLOINNGCF_019125695_02860. MetaNetX MNXR143209.
- 2 Undecaprenyl-diphospho-N-acetylmuramoyl-(N-acetylglucosamine)-L-ala-D-glu-meso-2,6-diaminopimeloyl-D-ala-D-ala [cytosol] => 2 H+ [cytosol] + Two linked disacharide pentapeptide murein units (uncrosslinked, middle of chain) [periplasm] + 2 Undecaprenyl diphosphate [cytosol]. Murein polymerizing transglycosylase, encoded by CLOINNGCF_019125695_00665 or CLOINNGCF_019125695_09655 or CLOINNGCF_019125695_12100 or CLOINNGCF_019125695_13055 or CLOINNGCF_019125695_13985 or (CLOINNGCF_019125695_00665 and CLOINNGCF_019125695_09655) or (CLOINNGCF_019125695_00665 and CLOINNGCF_019125695_13985) or (CLOINNGCF_019125695_09655 and CLOINNGCF_019125695_13055). MetaNetX MNXR143249.
- Two linked disacharide pentapeptide murein units (uncrosslinked, middle of chain) => D-Alanine + Two disacharide linked murein units, pentapeptide crosslinked tetrapeptide (A2pm->D-ala) (middle of chain) in the periplasm. Murein crosslinking transpeptidase 1A:(A2pm->D-ala) (periplasm), encoded by CLOINNGCF_019125695_09655 or CLOINNGCF_019125695_13985. MetaNetX MNXR101426.
- H2O + Two disacharide linked murein units, pentapeptide crosslinked tetrapeptide (A2pm->D-ala) (middle of chain) => D-Alanine + Two disacharide linked murein units, tetrapeptide corsslinked tetrapeptide (A2pm->D-ala) (middle of chain) in the periplasm. Murein D,D-carboxypeptidase (murein5px4p) (periplasm) (EC 3.4.16.4), encoded by CLOINNGCF_019125695_02860. MetaNetX MNXR143206.
- Two linked disacharide pentapeptide murein units (uncrosslinked, middle of chain) => D-Alanyl-D-alanine + Two disacharide linked murein units, pentapeptide corsslinked tripeptide (A2pm->A2pm) (middle of chain) in the periplasm. Murein crosslinking transpeptidase 1B:(A2pm->A2pm) (periplasm), encoded by CLOINNGCF_019125695_09655 or CLOINNGCF_019125695_13985. MetaNetX MNXR143204.
- H2O + Two linked disacharide pentapeptide murein units (uncrosslinked, middle of chain) => D-Alanine + Two linked disacharide pentapeptide and tetrapeptide murein units (uncrosslinked, middle of chain) in the periplasm. Murein D,D-carboxypeptidase (murein5p5p) (periplasm) (EC 3.4.16.4), encoded by CLOINNGCF_019125695_02860. MetaNetX MNXR101431.
- H2O + Two linked disacharide pentapeptide and tetrapeptide murein units (uncrosslinked, middle of chain) => D-Alanine + Two linked disacharide tetrapeptide murein units (uncrosslinked, middle of chain) in the periplasm. Murein D,D-carboxypeptidase (murein5p4p) (periplasm) (EC 3.4.16.4), encoded by CLOINNGCF_019125695_02860. MetaNetX MNXR143208.
- Two linked disacharide pentapeptide murein units (uncrosslinked, middle of chain) [periplasm] + Undecaprenyl-diphospho-N-acetylmuramoyl-(N-acetylglucosamine)-L-ala-D-glu-meso-2,6-diaminopimeloyl-D-ala-D-ala [cytosol] => H+ [cytosol] + Three linked disacharide pentapeptide murein units (uncrosslinked, middle of chain) [periplasm] + Undecaprenyl diphosphate [cytosol]. Murein polymerizing transglycosylase 2 (three linked units), encoded by CLOINNGCF_019125695_00665 or CLOINNGCF_019125695_09655 or CLOINNGCF_019125695_13055 or CLOINNGCF_019125695_13985 or (CLOINNGCF_019125695_00665 and CLOINNGCF_019125695_09655) or (CLOINNGCF_019125695_00665 and CLOINNGCF_019125695_13985) or (CLOINNGCF_019125695_09655 and CLOINNGCF_019125695_13055). MetaNetX MNXR143250.
- Three linked disacharide pentapeptide murein units (uncrosslinked, middle of chain) => 2 D-Alanine + Three disacharide linked murein units (pentapeptide crosslinked tetrapeptide (A2pm->D-ala) tetrapeptide corsslinked tetrapeptide (A2pm->D-ala)) (middle of chain) in the periplasm. Murein crosslinking transpeptidase 1A:(A2pm->D-ala) (periplasm), encoded by CLOINNGCF_019125695_09655 or CLOINNGCF_019125695_13985. MetaNetX MNXR143205.
- H2O + Three disacharide linked murein units (pentapeptide crosslinked tetrapeptide (A2pm->D-ala) tetrapeptide corsslinked tetrapeptide (A2pm->D-ala)) (middle of chain) => D-Alanine + Three disacharide linked murein units (tetrapeptide crosslinked tetrapeptide (A2pm->D-ala) & tetrapeptide corsslinked tetrapeptide (A2pm->D-ala)) (middle of chain) in the periplasm. Murein D,D-carboxypeptidase (murein5px4px4p) (periplasm) (EC 3.4.16.4), encoded by CLOINNGCF_019125695_02860. MetaNetX MNXR143207.

Genes: CLOINNGCF_019125695_09655, CLOINNGCF_019125695_13985, CLOINNGCF_019125695_02860, CLOINNGCF_019125695_00665, CLOINNGCF_019125695_12100, CLOINNGCF_019125695_13055

Subsystem: Murein Biosynthesis